Path2Models BMID000000142363: Purine metabolism
Organism: Shewanella baltica OS117
88 reactions and 69 genes.
The model assigns no subsystems; reactions are grouped by the KEGG pathway of their KEGG reaction, so a group may be only a fragment of its pathway. Arrows are two-way because the pipeline did not curate directions.

1. ATP:pyruvate 2-O-phosphotransferase, EC 2.7.1.40
   pyruvate + ATP ⇌ H(+) + ADP + phosphoenolpyruvate  (intracellular)
   Genes: Sbal117_2366 or Sbal117_2522 or Sbal117_2624

2. GTP:pyruvate 2-O-phosphotransferase, EC 2.7.1.40
   H(+) + pyruvate + GTP ⇌ H(+) + GDP(2-) + phosphoenolpyruvate  (intracellular)
   Genes: Sbal117_2366 or Sbal117_2522

3. 2'-Deoxyguanosine 5'-diphosphate:oxidized-thioredoxin 2'-oxidoreductase, EC 1.17.4.1
   thioredoxin + GDP(2-) ⇌ thioredoxin disulfide + H2O + dGDP  (intracellular)
   Genes: Sbal117_2148 or Sbal117_2149

4. ATP:dGMP phosphotransferase, EC 2.7.4.12, 2.7.4.8
   dGDP + ADP ⇌ ATP + dGMP(2-)  (intracellular)
   Genes: Sbal117_0458

5. 2'-Deoxyguanosine 5'-monophosphate phosphohydrolase, EC 3.1.3.2, 3.1.3.31, 3.1.3.5, 3.1.3.6, 3.6.1.11
   H2O + dGMP(2-) ⇌ 2'-deoxyguanosine + phosphate  (intracellular)
   Genes: Sbal117_2359 or Sbal117_2720 or Sbal117_3135 or Sbal117_3263

6. Deoxyguanosine:orthophosphate ribosyltransferase, EC 2.4.2.1, 2.4.2.4
   guanine + 2-deoxy-alpha-D-ribose 1-phosphate(2-) ⇌ 2'-deoxyguanosine + phosphate  (intracellular)
   Genes: Sbal117_3360

7. dGTP triphosphohydrolase, EC 3.1.5.1
   H2O + dGTP(3-) ⇌ H(+) + triphosphate(4-) + 2'-deoxyguanosine  (intracellular)
   Genes: Sbal117_2360

8. ATP:deoxyguanosine 5'-phosphotransferase, EC 2.7.1.113, 2.7.1.74
   H(+) + dGMP(2-) + ADP ⇌ ATP + 2'-deoxyguanosine  (intracellular)
   Genes: Sbal117_2359 or Sbal117_2720 or Sbal117_3135 or Sbal117_3263

9. 2'-Deoxyguanosine 5'-triphosphate diphosphohydrolase, EC 3.5.4.25, 3.6.1.-, 3.6.1.19, 3.6.1.23, 3.6.1.55, 3.6.1.56
   H2O + dGTP(3-) ⇌ H(+) + diphosphate(3-) + dGMP(2-)  (intracellular)
   Genes: Sbal117_3170

10. 5-phosphoribosylamine:diphosphate phospho-alpha-D-ribosyltransferase (glutamate-amidating), EC 2.4.2.14
   H2O + L-glutamine zwitterion + 5-phosphoribosyl diphosphate ⇌ diphosphate(3-) + 5-phosphonato-D-ribosylaminium(1-) + L-glutamate  (intracellular)
   Genes: Sbal117_2874

11. Xanthosine-5'-phosphate:L-glutamine amido-ligase (AMP-forming), EC 6.3.4.1, 6.3.5.2
   H2O + 5'-xanthylate(2-) + ATP + L-glutamine zwitterion ⇌ 2 H(+) + diphosphate(3-) + GMP(3-) + AMP + L-glutamate  (intracellular)
   Genes: Sbal117_3123

12. 5'-Phosphoribosylformylglycinamide:L-glutamine amido-ligase (ADP-forming), EC 6.3.5.3
   H2O + ATP + L-glutamine zwitterion + N(2)-formyl-N(1)-(5-phospho-D-ribosyl)glycinamide(2-) ⇌ H(+) + 2-(Formamido)-N1-(5-prime-phosphoribosyl)acetamidine + ADP + L-glutamate + phosphate  (intracellular)
   Genes: Sbal117_3120

13. 2-(Formamido)-N1-(5-phosphoribosyl)acetamidine cyclo-ligase (ADP-forming), EC 6.3.3.1
   H(+) + ATP + 2-(Formamido)-N1-(5-prime-phosphoribosyl)acetamidine ⇌ H(+) + 5-amino-1-(5-phosphonato-D-ribosyl)imidazol-3-ium + ADP + phosphate  (intracellular)
   Genes: Sbal117_1851

14. 5-amino-1-(5-phospho-D-ribosyl)imidazole:carbon-dioxide ligase (ADP-forming), EC 6.3.4.18
   2 H(+) + 5-carboxylatoamino-1-(5-O-phosphonato-D-ribosyl)imidazole(3-) + ADP + phosphate ⇌ ATP + 5-amino-1-(5-phosphonato-D-ribosyl)imidazol-3-ium + bicarbonate  (intracellular)
   Genes: Sbal117_1138

15. Xanthosine-5'-phosphate:ammonia ligase (AMP-forming), EC 6.3.4.1, 6.3.5.2
   2 H(+) + diphosphate(3-) + GMP(3-) + AMP ⇌ NH4(+) + 5'-xanthylate(2-) + ATP  (intracellular)
   Genes: Sbal117_3123

16. Deoxyadenosine aminohydrolase, EC 3.5.4.17, 3.5.4.4
   H(+) + H2O + 2'-deoxyadenosine ⇌ NH4(+) + 2'-deoxyinosine  (intracellular)
   Genes: Sbal117_0046

17. Deoxyinosine:orthophosphate ribosyltransferase, EC 2.4.2.1, 2.4.2.4
   hypoxanthine + 2-deoxy-alpha-D-ribose 1-phosphate(2-) ⇌ phosphate + 2'-deoxyinosine  (intracellular)
   Genes: Sbal117_3360

18. Adenosine aminohydrolase, EC 3.5.4.4
   H(+) + H2O + adenosine ⇌ NH4(+) + inosine  (intracellular)
   Genes: Sbal117_0046

19. ATP:inosine 5'-phosphotransferase, EC 2.7.1.73
   H(+) + IMP(2-) + ADP ⇌ ATP + inosine  (intracellular)
   Genes: Sbal117_2681

20. Inosine 5'-monophosphate phosphohydrolase, EC 3.1.3.1, 3.1.3.31, 3.1.3.5
   inosine + phosphate ⇌ IMP(2-) + H2O  (intracellular)
   Genes: Sbal117_2359 or Sbal117_2720 or Sbal117_3135 or Sbal117_3263

21. IMP:L-aspartate ligase (GDP-forming), EC 6.3.4.4
   H(+) + IMP(2-) + L-aspartate(1-) + GTP ⇌ 2 H(+) + GDP(2-) + N(6)-(1,2-dicarboxylatoethyl)-AMP(4-) + phosphate  (intracellular)
   Genes: Sbal117_3329 or Sbal117_3799

22. N6-(1,2-dicarboxyethyl)AMP AMP-lyase (fumarate-forming), EC 4.3.2.2
   AMP + fumarate(2-) ⇌ N(6)-(1,2-dicarboxylatoethyl)-AMP(4-)  (intracellular)
   Genes: Sbal117_2616

23. ATP:GMP phosphotransferase, EC 2.7.4.8
   H(+) + GMP(3-) + ATP ⇌ GDP(2-) + ADP  (intracellular)
   Genes: Sbal117_0458

24. polyribonucleotide:phosphate guanylyltransferase, EC 2.7.7.8
   A 3'-phosphopolynucleotide + phosphate ⇌ GDP(2-) + A 3'-phosphopolynucleotide  (intracellular)
   Genes: Sbal117_3370

25. polyribonucleotide:phosphate adenylyltransferase, EC 2.7.7.8
   A 3'-phosphopolynucleotide + phosphate ⇌ A 3'-phosphopolynucleotide + ADP  (intracellular)
   Genes: Sbal117_3370

26. ATP:polynucleotide adenylyltransferase, EC 2.7.7.19, 2.7.7.48, 2.7.7.6
   ATP + A 3'-phosphopolynucleotide ⇌ diphosphate(3-) + A 3'-phosphopolynucleotide  (intracellular)
   Genes: Sbal117_0457 or Sbal117_4301 or Sbal117_4332 or Sbal117_4333

27. GTP:RNA guanylyltransferase (DNA-directed), EC 2.7.7.48, 2.7.7.6
   A 3'-phosphopolynucleotide + GTP ⇌ diphosphate(3-) + A 3'-phosphopolynucleotide  (intracellular)
   Genes: Sbal117_0457 or Sbal117_4301 or Sbal117_4332 or Sbal117_4333

28. ATP diphosphate-lyase (cyclizing; 3',5'-cyclic-AMP-forming), EC 4.6.1.1
   ATP ⇌ diphosphate(3-) + 3',5'-cyclic AMP(1-)  (intracellular)
   Genes: Sbal117_3603

29. Deoxyadenosine 5'-triphosphate:DNA deoxynucleotidyltransferase (DNA-directed), EC 2.7.7.7
   diphosphate(3-) + DNA ⇌ dATP + DNA  (intracellular)
   Genes: Sbal117_0003 or Sbal117_0053 or Sbal117_1574 or Sbal117_2117 or Sbal117_2486 or Sbal117_2594 or Sbal117_2711 or Sbal117_2773 or Sbal117_3251 or Sbal117_3408

30. 2'-Deoxyadenosine 5'-triphosphate:oxydized-thioredoxin 2'-oxidoreductase, EC 1.17.4.2
   thioredoxin + ATP ⇌ thioredoxin disulfide + H2O + dATP  (intracellular)
   Genes: Sbal117_1778

31. ATP:dADP phosphotransferase, EC 2.7.4.6
   ATP + dADP ⇌ dATP + ADP  (intracellular)
   Genes: Sbal117_2522 or Sbal117_2366

32. dATP:pyruvate 2-O-phosphotransferase, EC 2.7.1.40
   pyruvate + dATP ⇌ H(+) + dADP + phosphoenolpyruvate  (intracellular)
   Genes: Sbal117_2366 or Sbal117_2522

33. 2'-Deoxyadenosine 5'-diphosphate:oxidized-thioredoxin 2'-oxidoreductase, EC 1.17.4.1
   thioredoxin + ADP ⇌ thioredoxin disulfide + H2O + dADP  (intracellular)
   Genes: Sbal117_2148 or Sbal117_2149

34. ATP:dAMP phosphotransferase, EC 2.7.4.11, 2.7.4.3
   dADP + ADP ⇌ ATP + dAMP  (intracellular)
   Genes: Sbal117_2683

35. 2'-Deoxyadenosine 5'-monophosphate phosphohydrolase, EC 3.1.3.5
   H2O + dAMP ⇌ 2'-deoxyadenosine + phosphate  (intracellular)
   Genes: Sbal117_2359 or Sbal117_2720 or Sbal117_3135 or Sbal117_3263

36. Deoxyadenosine:orthophosphate ribosyltransferase, EC 2.4.2.1, 2.4.2.4
   adenine + 2-deoxy-alpha-D-ribose 1-phosphate(2-) ⇌ 2'-deoxyadenosine + phosphate  (intracellular)
   Genes: Sbal117_3360

37. ATP:deoxyadenosine 5'-phosphotransferase, EC 2.7.1.74, 2.7.1.76
   H(+) + dAMP + ADP ⇌ ATP + 2'-deoxyadenosine  (intracellular)
   Genes: Sbal117_2359 or Sbal117_2720 or Sbal117_3135 or Sbal117_3263

38. 2'-Deoxyguanosine 5'-triphosphate:oxydized-thioredoxin 2'-oxidoreductase, EC 1.17.4.2
   thioredoxin + GTP ⇌ thioredoxin disulfide + H2O + dGTP(3-)  (intracellular)
   Genes: Sbal117_1778

39. ATP:dGDP phosphotransferase, EC 2.7.4.6
   H(+) + ATP + dGDP ⇌ dGTP(3-) + ADP  (intracellular)
   Genes: Sbal117_2522 or Sbal117_2366

40. Deoxyguanosine 5'-triphosphate:DNA deoxynucleotidyltransferase (DNA-directed), EC 2.7.7.7
   diphosphate(3-) + DNA ⇌ dGTP(3-) + DNA  (intracellular)
   Genes: Sbal117_0003 or Sbal117_0053 or Sbal117_1574 or Sbal117_2117 or Sbal117_2486 or Sbal117_2594 or Sbal117_2711 or Sbal117_2773 or Sbal117_3251 or Sbal117_3408

41. dGTP:pyruvate 2-O-phosphotransferase, EC 2.7.1.40
   pyruvate + dGTP(3-) ⇌ H(+) + dGDP + phosphoenolpyruvate  (intracellular)
   Genes: Sbal117_2366 or Sbal117_2522

42. AMP:diphosphate phospho-D-ribosyltransferase, EC 2.4.2.7, 2.4.2.8
   adenine + 5-phosphoribosyl diphosphate ⇌ diphosphate(3-) + AMP  (intracellular)
   Genes: Sbal117_2712

43. IMP:diphosphate phospho-D-ribosyltransferase, EC 2.4.2.8
   hypoxanthine + 5-phosphoribosyl diphosphate ⇌ diphosphate(3-) + IMP(2-)  (intracellular)
   Genes: Sbal117_0862

44. IMP:NAD+ oxidoreductase, EC 1.1.1.205
   H(+) + NADH(2-) + 5'-xanthylate(2-) ⇌ IMP(2-) + H2O + NAD(+)  (intracellular)
   Genes: Sbal117_3124

45. Inosine 5'-triphosphate pyrophosphohydrolase, EC 3.6.1.-, 3.6.1.19, 3.6.1.8
   H2O + ITP(3-) ⇌ H(+) + diphosphate(3-) + IMP(2-)  (intracellular)
   Genes: Sbal117_3270 or Sbal117_3170

46. IMP 1,2-hydrolase (decyclizing), EC 2.1.2.3, 3.5.4.10
   IMP(2-) + H2O ⇌ 5-formamido-1-(5-phospho-D-ribosyl)imidazole-4-carboxamide(2-)  (intracellular)
   Genes: Sbal117_0523

47. 10-Formyltetrahydrofolate:5'-phosphoribosyl-5-amino-4-imidazolecarboxamide formyltransferase, EC 2.1.2.3
   10-formyltetrahydrofolate(2-) + 5-amino-1-(5-phospho-D-ribosyl)imidazole-4-carboxamide(2-) ⇌ 5-formamido-1-(5-phospho-D-ribosyl)imidazole-4-carboxamide(2-) + (6S)-5,6,7,8-tetrahydrofolate  (intracellular)
   Genes: Sbal117_0523 or Sbal117_0622 or Sbal117_1090 or Sbal117_1850

48. 5-formaminoimidazole-4-carboxamide-1-beta-D-ribofuranosyl 5'-monophosphate synthetase, EC 6.3.4.-
   ATP + 5-amino-1-(5-phospho-D-ribosyl)imidazole-4-carboxamide(2-) + formate ⇌ 5-formamido-1-(5-phospho-D-ribosyl)imidazole-4-carboxamide(2-) + ADP + phosphate  (intracellular)
   Genes: Sbal117_0523

49. 10-Formyltetrahydrofolate:5'-phosphoribosylglycinamide formyltransferase, EC 2.1.2.2
   H(+) + N(2)-formyl-N(1)-(5-phospho-D-ribosyl)glycinamide(2-) + (6S)-5,6,7,8-tetrahydrofolate ⇌ 10-formyltetrahydrofolate(2-) + N(1)-(5-phospho-D-ribosyl)glycinamide(1-)  (intracellular)
   Genes: Sbal117_1090 or Sbal117_1850 or Sbal117_0523 or Sbal117_0622

50. 5-Phospho-D-ribosylamine:glycine ligase (ADP-forming), EC 6.3.4.13
   H(+) + N(1)-(5-phospho-D-ribosyl)glycinamide(1-) + ADP + phosphate ⇌ glycine + ATP + 5-phosphonato-D-ribosylaminium(1-)  (intracellular)
   Genes: Sbal117_0522

51. 5'-Inosinate phosphoribohydrolase, EC 3.2.2.12
   hypoxanthine + D-ribose 5-phosphate ⇌ IMP(2-) + H2O  (intracellular)
   Genes: Sbal117_0862

52. XMP:pyrophosphate phosphoribosyltransferase, EC 2.4.2.22, 2.4.2.8
   9H-xanthine + 5-phosphoribosyl diphosphate ⇌ diphosphate(3-) + 5'-xanthylate(2-)  (intracellular)
   Genes: Sbal117_0862

53. GMP:diphosphate 5-phospho-alpha-D-ribosyltransferase, EC 2.4.2.22, 2.4.2.7, 2.4.2.8
   guanine + 5-phosphoribosyl diphosphate ⇌ diphosphate(3-) + GMP(3-)  (intracellular)
   Genes: Sbal117_0862 or Sbal117_2712

54. Guanosine 5'-monophosphate phosphohydrolase, EC 3.1.3.1, 3.1.3.2, 3.1.3.25, 3.1.3.31, 3.1.3.5, 3.1.3.6, 3.6.1.11
   guanosine + phosphate ⇌ GMP(3-) + H2O  (intracellular)
   Genes: Sbal117_2359 or Sbal117_2720 or Sbal117_3135 or Sbal117_3263

55. ATP:guanosine 5'-phosphotransferase, EC 2.7.1.73
   H(+) + GMP(3-) + ADP ⇌ ATP + guanosine  (intracellular)
   Genes: Sbal117_2681

56. guanosine:phosphate alpha-D-ribosyltransferase, EC 2.4.2.1, 2.4.2.15
   guanine + alpha-D-ribose 1-phosphate(2-) ⇌ guanosine + phosphate  (intracellular)
   Genes: Sbal117_3360

57. GTP diphosphohydrolase (diphosphate-forming), EC 3.5.4.25, 3.6.1.19, 3.6.1.55, 3.6.1.8, 3.6.1.9
   H2O + GTP ⇌ H(+) + diphosphate(3-) + GMP(3-)  (intracellular)
   Genes: Sbal117_3270 or Sbal117_3170

58. ATP:sulfate adenylyltransferase, EC 2.7.7.4
   H(+) + ATP + sulfate ⇌ diphosphate(3-) + adenosine 5'-phosphosulfate  (intracellular)
   Genes: Sbal117_3547 or Sbal117_3548

59. ATP:adenylylsulfate 3'-phosphotransferase, EC 2.7.1.25
   H(+) + 3'-phosphoadenosine-5'-phosphosulfate + ADP ⇌ adenosine 5'-phosphosulfate + ATP  (intracellular)
   Genes: Sbal117_3545 or Sbal117_1583 or Sbal117_4355

60. XTP pyrophosphohydrolase, EC 3.6.1.-, 3.6.1.19
   H(+) + diphosphate(3-) + 5'-xanthylate(2-) ⇌ XTP(3-) + H2O  (intracellular)
   Genes: Sbal117_3170

61. ATP diphosphohydrolase (diphosphate-forming), EC 3.6.1.8, 6.5.1.1, 6.5.1.3
   H2O + ATP ⇌ H(+) + diphosphate(3-) + AMP  (intracellular)
   Genes: Sbal117_3270

62. 2'-Deoxyinosine-5'-triphosphate pyrophosphohydrolase, EC 3.6.1.-, 3.6.1.19
   dITP + H2O ⇌ H(+) + diphosphate(3-) + dIMP  (intracellular)
   Genes: Sbal117_3170

63. GTP diphosphate-lyase (cyclizing; 3',5'-cyclic-GMP-forming), EC 4.6.1.1, 4.6.1.2
   diphosphate(3-) + 3',5'-cyclic GMP(1-) ⇌ GTP  (intracellular)
   Genes: Sbal117_3603

64. 1-(5'-Phosphoribosyl)-5-amino-4-imidazolecarboxamide:pyrophosphate phosphoribosyltransferase, EC 2.4.2.7
   5-phosphoribosyl diphosphate + 5-amino-4-imidazolecarboxyamide ⇌ diphosphate(3-) + 5-amino-1-(5-phospho-D-ribosyl)imidazole-4-carboxamide(2-)  (intracellular)
   Genes: Sbal117_2712

65. 1-(5'-Phosphoribosyl)-5-amino-4-(N-succinocarboxamide)-imidazole AMP-lyase, EC 4.3.2.2
   (2S)-2-[5-amino-1-(5-O-phosphonato-beta-D-ribosyl)imidazole-4-carboxamido]succinate ⇌ 5-amino-1-(5-phospho-D-ribosyl)imidazole-4-carboxamide(2-) + fumarate(2-)  (intracellular)
   Genes: Sbal117_2616

66. Xanthosine 5'-phosphate phosphohydrolase, EC 3.1.3.5
   H2O + 5'-xanthylate(2-) ⇌ xanthosine + phosphate  (intracellular)
   Genes: Sbal117_2359 or Sbal117_2720 or Sbal117_3135 or Sbal117_3263

67. Xanthosine:orthophosphate ribosyltransferase, EC 2.4.2.-, 2.4.2.1
   9H-xanthine + alpha-D-ribose 1-phosphate(2-) ⇌ xanthosine + phosphate  (intracellular)
   Genes: Sbal117_3360 or Sbal117_3215

68. ATP:GDP phosphotransferase, EC 2.7.4.6, 2.7.4.8
   H(+) + GTP + ADP ⇌ ATP + GDP(2-)  (intracellular)
   Genes: Sbal117_2522 or Sbal117_2366

69. inosine:phosphate alpha-D-ribosyltransferase, EC 2.4.2.1, 2.4.2.15, 2.4.2.44
   hypoxanthine + alpha-D-ribose 1-phosphate(2-) ⇌ inosine + phosphate  (intracellular)
   Genes: Sbal117_3360

70. ATP:D-ribose-5-phosphate diphosphotransferase, EC 2.7.6.1
   H(+) + AMP + 5-phosphoribosyl diphosphate ⇌ ATP + D-ribose 5-phosphate  (intracellular)
   Genes: Sbal117_0832

71. D-Ribose 1,5-phosphomutase, EC 5.4.2.2, 5.4.2.7
   alpha-D-ribose 1-phosphate(2-) ⇌ D-ribose 5-phosphate  (intracellular)
   Genes: Sbal117_3361 or Sbal117_2348

72. ADP-ribose ribophosphohydrolase, EC 3.6.1.-, 3.6.1.13, 3.6.1.21, 3.6.1.53
   H2O + ADP-D-ribose ⇌ 2 H(+) + AMP + D-ribose 5-phosphate  (intracellular)
   Genes: Sbal117_3720 or Sbal117_4356

73. 1-(5-Phosphoribosyl)-5-amino-4-carboxyimidazole:L-aspartate ligase (ADP-forming), EC 6.3.2.6
   H(+) + (2S)-2-[5-amino-1-(5-O-phosphonato-beta-D-ribosyl)imidazole-4-carboxamido]succinate + ADP + phosphate ⇌ ATP + L-aspartate(1-) + 5-amino-1-(5-phosphonato-D-ribosyl)imidazole-4-carboxylate  (intracellular)
   Genes: Sbal117_3942

74. 5-carboxyamino-1-(5-phospho-D-ribosyl)imidazole carboxymutase, EC 5.4.99.18
   5-amino-1-(5-phosphonato-D-ribosyl)imidazole-4-carboxylate ⇌ 5-carboxylatoamino-1-(5-O-phosphonato-D-ribosyl)imidazole(3-)  (intracellular)
   Genes: Sbal117_1139

75. ATP:ADP phosphatransferase, EC 2.4.2.12, 2.7.4.6, 3.6.4.10
   ATP + ADP ⇌ ATP + ADP  (intracellular)
   Genes: Sbal117_2522 or Sbal117_2366

76. ATP:AMP phosphotransferase, EC 2.7.4.3
   AMP + ATP ⇌ 2 ADP  (intracellular)
   Genes: Sbal117_2683

77. ATP:IDP phosphotransferase, EC 2.7.4.6
   H(+) + ATP + IDP ⇌ ITP(3-) + ADP  (intracellular)
   Genes: Sbal117_2522

78. guanosine 3'-diphosphate 5'-triphosphate 5'-phosphohydrolase, EC 3.6.1.11, 3.6.1.40
   2 H(+) + guanosine 3',5'-bis(diphosphate) + phosphate ⇌ H(+) + guanosine 3'-diphosphate 5'-triphosphate + H2O  (intracellular)
   Genes: Sbal117_1950 or Sbal117_4086

79. ATP:GTP 3'-diphosphotransferase, EC 2.7.6.5
   H(+) + AMP + guanosine 3'-diphosphate 5'-triphosphate ⇌ ATP + GTP  (intracellular)
   Genes: Sbal117_0456 or Sbal117_3284

80. P1,P4-bis(5'-adenosyl)-tetraphosphate nucleotidebisphosphohydrolase, EC 3.6.1.41
   2 H(+) + 2 ADP ⇌ P(1),P(4)-bis(5'-adenosyl) tetraphosphate(4-) + H2O  (intracellular)
   Genes: Sbal117_1074

81. 2',3'-Cyclic GMP 3'-nucleotidohydrolase, EC 3.1.4.16
   H2O + 2',3'-cyclic GMP ⇌ H(+) + 3'-GMP  (intracellular)
   Genes: Sbal117_2767

82. 2',3'-Cyclic AMP 3'-nucleotidohydrolase, EC 3.1.4.16
   H2O + 2',3'-cyclic AMP ⇌ H(+) + 3'-AMP  (intracellular)
   Genes: Sbal117_2767

83. ATP phosphohydrolase, EC 3.6.3.6
   H2O + ATP ⇌ H(+) + ADP + phosphate  (intracellular)
   Genes: Sbal117_3270

84. ATP:dIDP phosphotransferase, EC 2.7.4.6
   dIDP + ATP ⇌ dITP + ADP  (intracellular)
   Genes: Sbal117_2522

85. ATP:adenosine 5'-phosphotransferase, EC 2.7.1.20, 2.7.1.74
   H(+) + AMP + ADP ⇌ adenosine + ATP  (intracellular)
   Genes: Sbal117_2359 or Sbal117_2720 or Sbal117_3135 or Sbal117_3263

86. Adenosine 5'-monophosphate phosphohydrolase, EC 3.1.3.1, 3.1.3.2, 3.1.3.31, 3.1.3.5, 3.1.3.6, 3.6.1.11, 3.6.1.5, 3.6.1.9
   adenosine + phosphate ⇌ AMP + H2O  (intracellular)
   Genes: Sbal117_2359 or Sbal117_2720 or Sbal117_3135 or Sbal117_3263

87. Adenosine:phosphate alpha-D-ribosyltransferase, EC 2.4.2.1, 2.4.2.28
   adenosine + phosphate ⇌ adenine + alpha-D-ribose 1-phosphate(2-)  (intracellular)
   Genes: Sbal117_3360

88. Adenosine ribohydrolase, EC 3.2.2.1, 3.2.2.7, 3.2.2.8
   H2O + adenosine ⇌ adenine + beta-D-ribose  (intracellular)
   Genes: Sbal117_3360